Fructose and mannose metabolism in an organism or community that the file does not name
Subsystem of SRR9205804.asm1 (Gibbons-Lab/2021_microbiome_course_data), a genome-scale metabolic model of an organism or community that the file does not name. It holds 6 reactions and 4 genes.
The model file names no subsystems; reactions are grouped by the subsystem or pathway that their identifiers have in BiGG, VMH, KEGG or MetaCyc, so a group may be only a fragment of its pathway.

1. A6PAG
   ATP + D-Galactose => ADP + D-Galactose 6-phosphate + H+  (cytosol)

2. CD6P
   CTP + D-Fructose 6-phosphate => CDP + D-Fructose 1,6-bisphosphate + H+  (cytosol)
   Genes: k141_7_106

3. D Fructose 1 phosphate D glyceraldehyde 3 phosphate lyase (FBA2), EC 4.1.2.13
   D-Fructose 1-phosphate <=> Dihydroxyacetone phosphate + D-Glyceraldehyde  (cytosol)
   Genes: k141_33_127

4. ID6P
   D-Fructose 6-phosphate + ITP => D-Fructose 1,6-bisphosphate + H+ + IDP  (cytosol)
   Genes: k141_7_106

5. Mannose 1 phosphate guanylyltransferase (MAN1PT), EC 2.7.7.13
   GTP + H+ + D-Mannose 1-phosphate => GDP-D-mannose + Diphosphate  (cytosol)
   Genes: k141_47_1 or k141_54_14

6. UTP:D-fructose-6-phosphate 1-phosphotransferase EC:2.7.1.11 (r0191)
   D-Fructose 6-phosphate + UTP => D-Fructose 1,6-bisphosphate + H+ + UDP  (cytosol)
   Genes: k141_7_106